Membrane Lipid Metabolism in Bifidobacterium dentium ATCC 27678
Subsystem of Bifidobacterium dentium ATCC 27678 (cgj-tang/MAMBO_MCMC_run), a genome-scale metabolic model of Bifidobacterium dentium ATCC 27678. It holds 9 reactions and 1 gene.
The model file names no subsystems; reactions are grouped by the subsystem or pathway that their identifiers have in BiGG, VMH, KEGG or MetaCyc, so a group may be only a fragment of its pathway.

- acyl carrier protein + Acetyl-CoA <-> Acetyl-ACP + CoA in the cytosol. Acetyl-CoA ACP transacylase (EC 2.3.1.38), no gene assigned.
- Acetoacetyl-CoA + H+ + NADH <-> (S)-3-hydroxybutanoyl-CoA(4-) + NAD+ in the cytosol. 3-hydroxyacyl-CoA dehydrogenase (acetoacetyl-CoA) (EC 1.1.1.35), encoded by 6666666.58910.peg.1598 [g268].
- 3-Oxohexanoyl-CoA + H+ + NADH <-> (S)-3-Hydroxyhexanoyl-CoA + NAD+ in the cytosol. 3-hydroxyacyl-CoA dehydrogenase (3-oxohexanoyl-CoA) (EC 1.1.1.35), encoded by 6666666.58910.peg.1598 [g268].
- 3-Oxooctanoyl-CoA + H+ + NADH <-> (S)-3-Hydroxyoctanoyl-CoA + NAD+ in the cytosol. 3-hydroxyacyl-CoA dehydrogenase (3-oxooctanoyl-CoA) (EC 1.1.1.35), encoded by 6666666.58910.peg.1598 [g268].
- 3-Oxodecanoyl-CoA + H+ + NADH <-> (S)-3-Hydroxydecanoyl-CoA + NAD+ in the cytosol. 3-hydroxyacyl-CoA dehydrogenase (3-oxodecanoyl-CoA) (EC 1.1.1.35), encoded by 6666666.58910.peg.1598 [g268].
- 3-Oxododecanoyl-CoA + H+ + NADH <-> (S)-3-Hydroxydodecanoyl-CoA + NAD+ in the cytosol. 3-hydroxyacyl-CoA dehydrogenase (3-oxododecanoyl-CoA) (EC 1.1.1.35), encoded by 6666666.58910.peg.1598 [g268].
- 3-Oxotetradecanoyl-CoA + H+ + NADH <-> (S)-3-Hydroxytetradecanoyl-CoA + NAD+ in the cytosol. 3-hydroxyacyl-CoA dehydrogenase (3-oxotetradecanoyl-CoA) (EC 1.1.1.35), encoded by 6666666.58910.peg.1598 [g268].
- 3-oxopalmitoyl-CoA(4-) + H+ + NADH <-> (S)-3-Hydroxyhexadecanoyl-CoA + NAD+ in the cytosol. 3-hydroxyacyl-CoA dehydrogenase (3-oxohexadecanoyl-CoA) (EC 1.1.1.35), encoded by 6666666.58910.peg.1598 [g268].
- acyl carrier protein + Malonyl-CoA <-> CoA + Malonyl-[acyl-carrier protein] in the cytosol. Malonyl-CoA-ACP transacylase (EC 2.3.1.85), no gene assigned.